One subsystem of AGORA2 Helicobacter bilis ATCC 43879, a genome-scale metabolic model of Helicobacter bilis ATCC 43879, version 2.01: 10 reactions and 14 genes.
Reactions are grouped by the subsystem they have in other AGORA2 strains.

1. Carbamoyl-Phosphate Synthase (Glutamine-Hydrolysing), EC 6.3.5.5
   2 ATP + L-glutamine + Water + Bicarbonate → 2 ADP + Carbamoyl phosphate + L-glutamate + 2 proton + hydrogenphosphate  (cytoplasm)
   Genes: 613026.4.1901_4.peg or 613026.4.817_1.peg

2. aspartate carbamoyltransferase, EC 2.1.3.2
   L-aspartate + Carbamoyl phosphate → N-Carbamoyl-L-aspartate + proton + hydrogenphosphate  (cytoplasm)
   Genes: 613026.4.1826_5.peg

3. Dihydroorotase, EC 3.5.2.3
   (S)-dihydroorotate + Water ⇌ N-Carbamoyl-L-aspartate + proton  (cytoplasm)
   Genes: 613026.4.1616_6.peg

4. CTP Synthase (Glutamine), EC 6.3.4.2
   ATP + L-glutamine + Water + UTP → ADP + CTP + L-glutamate + 2 proton + hydrogenphosphate  (cytoplasm)
   Genes: 613026.4.1608_19.peg

5. dihydoorotic acid dehydrogenase (quinone8), EC 1.3.5.2
   (S)-dihydroorotate + Ubiquinone-8 → Orotate + Ubiquinol-8  (cytoplasm)
   Genes: 613026.4.24_7.peg

6. Orotidine-5-phosphate pyrophosphate phosphoribosyltransferase, EC 2.4.2.10
   Orotate + 5-Phospho-alpha-D-ribose 1-diphosphate → Orotidine 5-phosphate + Diphosphate  (cytoplasm)
   Genes: 613026.4.646_13.peg

7. Orotidine-5-Phosphate Decarboxylase, EC 4.1.1.23
   proton + Orotidine 5-phosphate → Carbon dioxide + UMP  (cytoplasm)
   Genes: 613026.4.1651_14.peg

8. dihydroorotic acid (menaquinone-8), EC 1.3.5.2
   (S)-dihydroorotate + Menaquinone 8 → Menaquinol 8 + Orotate  (cytoplasm)
   Genes: 613026.4.24_7.peg

9. (S)-Dihydroorotateoxygen oxidoreductase, EC 1.3.3.1
   (S)-dihydroorotate + O2 → Hydrogen peroxide + Orotate  (cytoplasm)
   Genes: 613026.4.peg.24

10. yUMP synthetase, EC 4.2.1.70
   alpha-D-Ribose 5-phosphate + uracil ⇌ Water + Pseudouridine 5-phosphate  (cytoplasm)
   Genes: (613026.4.peg.1753 and 613026.4.peg.437) or (613026.4.peg.1966 and 613026.4.peg.2300) or (613026.4.peg.2300 and 613026.4.peg.62)

Genes: 613026.4.1826_5.peg, 613026.4.1901_4.peg, 613026.4.817_1.peg, 613026.4.1608_19.peg, 613026.4.24_7.peg, 613026.4.peg.24, 613026.4.1616_6.peg, 613026.4.1651_14.peg, 613026.4.646_13.peg, 613026.4.peg.1753, 613026.4.peg.437, 613026.4.peg.1966, 613026.4.peg.2300, 613026.4.peg.62

Subsystem: Pyrimidine synthesis